ME_matrix_GlcAer_WT (opencobra/cobratoolbox): Reactions with no subsystem (part 355 of 494)
Organism: an organism or community that the file does not name
61636 reactions.

- b3601_mRNA_1 + fmet_tRNA_met + H2O + rib_30_ini + rib_50 -> IF1_inact + IF2-GDP + IF3_inact + H+ + Phosphate + rib_ini_b3601_1. tl_ini_b3601_1_rib, no gene assigned.
- b3601_mRNA_1 + 5 fmet_tRNA_met + 5 H2O + 5 rib_30_ini + 5 rib_50 -> 5 IF1_inact + 5 IF2-GDP + 5 IF3_inact + 5 H+ + 5 Phosphate + rib_ini_b3601_5. tl_ini_b3601_5_rib, no gene assigned.
- TU00194_DNA_neu -> TU00194_DNA_act. TU00194_DNA_act_bind, no gene assigned.
- RNAP_70 + TU00194_DNA_act + 4 ATP C10H12N5O13P3 + 5 CTP C9H12N3O14P3 + 2 GTP C10H12N5O14P3 + 5 UTP C9H11N2O15P3 -> RpoD_mono_inact + 15 Diphosphate + transcr_ini_TU00194_cplx. tscr_ini_TU00194, no gene assigned.
- GreA_mono + GreB_mono + Mfd_mono + NusA_mono + NusG_mono + Rho_hexa + RpoZ_mono + transcr_ini_TU00194_cplx <-> transcr_elo_TU00194_cplx. tscr_elo_TU00194_ini_rho_dep, no gene assigned.
- 370 ATP C10H12N5O13P3 + 407 CTP C9H12N3O14P3 + 449 GTP C10H12N5O14P3 + 3 H2O + transcr_elo_TU00194_cplx + 384 UTP C9H11N2O15P3 -> GreA_mono_inact + GreB_mono_inact + Mfd_mono_inact + NusA_mono_inact + NusG_mono_inact + Rho_hexa_inact + RpoZ_mono_inact + TU00194_DNA_neu + 3 ADP C10H12N5O10P2 + b2574_mRNA + 3 H+ + hRNAP_inact + 3 Phosphate + 1607 Diphosphate. tscr_elo_term_TU00194_rho_dep, no gene assigned.
- b2574_mRNA -> b2574_mRNA_1. b2574_mRNA_CONV, no gene assigned.
- b2574_mRNA_1 + 15 fmet_tRNA_met + 15 H2O + 15 rib_30_ini + 15 rib_50 -> 15 IF1_inact + 15 IF2-GDP + 15 IF3_inact + 15 H+ + 15 Phosphate + rib_ini_b2574_15. tl_ini_b2574_15_rib, no gene assigned.
- b2574_mRNA_1 + fmet_tRNA_met + H2O + rib_30_ini + rib_50 -> IF1_inact + IF2-GDP + IF3_inact + H+ + Phosphate + rib_ini_b2574_1. tl_ini_b2574_1_rib, no gene assigned.
- b2574_mRNA_1 + 31 fmet_tRNA_met + 31 H2O + 31 rib_30_ini + 31 rib_50 -> 31 IF1_inact + 31 IF2-GDP + 31 IF3_inact + 31 H+ + 31 Phosphate + rib_ini_b2574_31. tl_ini_b2574_31_rib, no gene assigned.
- TU00195_DNA_neu -> TU00195_DNA_act. TU00195_DNA_act_bind, no gene assigned.
- RNAP_70 + TU00195_DNA_act + 5 ATP C10H12N5O13P3 + 4 CTP C9H12N3O14P3 + 2 GTP C10H12N5O14P3 + 5 UTP C9H11N2O15P3 -> RpoD_mono_inact + 15 Diphosphate + transcr_ini_TU00195_cplx. tscr_ini_TU00195, no gene assigned.
- GreA_mono + GreB_mono + Mfd_mono + NusA_mono + NusG_mono + Rho_hexa + RpoZ_mono + transcr_ini_TU00195_cplx <-> transcr_elo_TU00195_cplx. tscr_elo_TU00195_ini_rho_dep, no gene assigned.
- 272 ATP C10H12N5O13P3 + 306 CTP C9H12N3O14P3 + 304 GTP C10H12N5O14P3 + 3 H2O + transcr_elo_TU00195_cplx + 308 UTP C9H11N2O15P3 -> GreA_mono_inact + GreB_mono_inact + Mfd_mono_inact + NusA_mono_inact + NusG_mono_inact + Rho_hexa_inact + RpoZ_mono_inact + TU00195_DNA_neu + 3 ADP C10H12N5O10P2 + b0931_mRNA + 3 H+ + hRNAP_inact + 3 Phosphate + 1187 Diphosphate. tscr_elo_term_TU00195_rho_dep, no gene assigned.
- b0931_mRNA -> b0931_mRNA_1. b0931_mRNA_CONV, no gene assigned.
- b0931_mRNA_1 + 11 fmet_tRNA_met + 11 H2O + 11 rib_30_ini + 11 rib_50 -> 11 IF1_inact + 11 IF2-GDP + 11 IF3_inact + 11 H+ + 11 Phosphate + rib_ini_b0931_11. tl_ini_b0931_11_rib, no gene assigned.
- b0931_mRNA_1 + fmet_tRNA_met + H2O + rib_30_ini + rib_50 -> IF1_inact + IF2-GDP + IF3_inact + H+ + Phosphate + rib_ini_b0931_1. tl_ini_b0931_1_rib, no gene assigned.
- b0931_mRNA_1 + 23 fmet_tRNA_met + 23 H2O + 23 rib_30_ini + 23 rib_50 -> 23 IF1_inact + 23 IF2-GDP + 23 IF3_inact + 23 H+ + 23 Phosphate + rib_ini_b0931_23. tl_ini_b0931_23_rib, no gene assigned.
- TU00196_DNA_neu -> TU00196_DNA_act. TU00196_DNA_act_bind, no gene assigned.
- RNAP_70 + TU00196_DNA_act + 3 ATP C10H12N5O13P3 + 3 CTP C9H12N3O14P3 + 4 GTP C10H12N5O14P3 + 6 UTP C9H11N2O15P3 -> RpoD_mono_inact + 15 Diphosphate + transcr_ini_TU00196_cplx. tscr_ini_TU00196, no gene assigned.
- GreA_mono + GreB_mono + Mfd_mono + NusA_mono + NusG_mono + Rho_hexa + RpoZ_mono + transcr_ini_TU00196_cplx <-> transcr_elo_TU00196_cplx. tscr_elo_TU00196_ini_rho_dep, no gene assigned.
- 636 ATP C10H12N5O13P3 + 662 CTP C9H12N3O14P3 + 711 GTP C10H12N5O14P3 + 3 H2O + transcr_elo_TU00196_cplx + 677 UTP C9H11N2O15P3 -> GreA_mono_inact + GreB_mono_inact + Mfd_mono_inact + NusA_mono_inact + NusG_mono_inact + Rho_hexa_inact + RpoZ_mono_inact + TU00196_DNA_neu + TU00196_mRNA + 3 ADP C10H12N5O10P2 + 3 H+ + hRNAP_inact + 3 Phosphate + 2683 Diphosphate. tscr_elo_term_TU00196_rho_dep, no gene assigned.
- RNase_III_dim + TU00196_mRNA <-> TU00196_mRNA_cleav_cplx. TU00196_cleavage_cplx, no gene assigned.
- TU00196_mRNA_cleav_cplx + 67 H2O -> RNase_III_dim_inact + 20 AMP C10H12N5O7P + b1817_mRNA + b1818_mRNA + b1819_mRNA + 12 CMP C9H12N3O8P + 12 GMP C10H12N5O8P + 67 H+ + 21 UMP C9H11N2O9P. TU00196_cleavage, no gene assigned.
- b1817_mRNA -> b1817_mRNA_1. b1817_mRNA_CONV, no gene assigned.
- b1817_mRNA_1 + 19 fmet_tRNA_met + 19 H2O + 19 rib_30_ini + 19 rib_50 -> 19 IF1_inact + 19 IF2-GDP + 19 IF3_inact + 19 H+ + 19 Phosphate + rib_ini_b1817_19. tl_ini_b1817_19_rib, no gene assigned.
- b1817_mRNA_1 + fmet_tRNA_met + H2O + rib_30_ini + rib_50 -> IF1_inact + IF2-GDP + IF3_inact + H+ + Phosphate + rib_ini_b1817_1. tl_ini_b1817_1_rib, no gene assigned.
- b1817_mRNA_1 + 9 fmet_tRNA_met + 9 H2O + 9 rib_30_ini + 9 rib_50 -> 9 IF1_inact + 9 IF2-GDP + 9 IF3_inact + 9 H+ + 9 Phosphate + rib_ini_b1817_9. tl_ini_b1817_9_rib, no gene assigned.
- b1818_mRNA -> b1818_mRNA_1. b1818_mRNA_CONV, no gene assigned.
- b1818_mRNA_1 + 15 fmet_tRNA_met + 15 H2O + 15 rib_30_ini + 15 rib_50 -> 15 IF1_inact + 15 IF2-GDP + 15 IF3_inact + 15 H+ + 15 Phosphate + rib_ini_b1818_15. tl_ini_b1818_15_rib, no gene assigned.
- b1818_mRNA_1 + fmet_tRNA_met + H2O + rib_30_ini + rib_50 -> IF1_inact + IF2-GDP + IF3_inact + H+ + Phosphate + rib_ini_b1818_1. tl_ini_b1818_1_rib, no gene assigned.
- b1818_mRNA_1 + 7 fmet_tRNA_met + 7 H2O + 7 rib_30_ini + 7 rib_50 -> 7 IF1_inact + 7 IF2-GDP + 7 IF3_inact + 7 H+ + 7 Phosphate + rib_ini_b1818_7. tl_ini_b1818_7_rib, no gene assigned.
- b1819_mRNA -> b1819_mRNA_1. b1819_mRNA_CONV, no gene assigned.
- b1819_mRNA_1 + 16 fmet_tRNA_met + 16 H2O + 16 rib_30_ini + 16 rib_50 -> 16 IF1_inact + 16 IF2-GDP + 16 IF3_inact + 16 H+ + 16 Phosphate + rib_ini_b1819_16. tl_ini_b1819_16_rib, no gene assigned.
- b1819_mRNA_1 + fmet_tRNA_met + H2O + rib_30_ini + rib_50 -> IF1_inact + IF2-GDP + IF3_inact + H+ + Phosphate + rib_ini_b1819_1. tl_ini_b1819_1_rib, no gene assigned.
- b1819_mRNA_1 + 8 fmet_tRNA_met + 8 H2O + 8 rib_30_ini + 8 rib_50 -> 8 IF1_inact + 8 IF2-GDP + 8 IF3_inact + 8 H+ + 8 Phosphate + rib_ini_b1819_8. tl_ini_b1819_8_rib, no gene assigned.
- TU00197_DNA_neu -> TU00197_DNA_act. TU00197_DNA_act_bind, no gene assigned.
- RNAP_70 + TU00197_DNA_act + 6 ATP C10H12N5O13P3 + 3 CTP C9H12N3O14P3 + 4 GTP C10H12N5O14P3 + 3 UTP C9H11N2O15P3 -> RpoD_mono_inact + 15 Diphosphate + transcr_ini_TU00197_cplx. tscr_ini_TU00197, no gene assigned.
- GreA_mono + GreB_mono + Mfd_mono + NusA_mono + NusG_mono + Rho_hexa + RpoZ_mono + transcr_ini_TU00197_cplx <-> transcr_elo_TU00197_cplx. tscr_elo_TU00197_ini_rho_dep, no gene assigned.
- 527 ATP C10H12N5O13P3 + 638 CTP C9H12N3O14P3 + 716 GTP C10H12N5O14P3 + 3 H2O + transcr_elo_TU00197_cplx + 639 UTP C9H11N2O15P3 -> GreA_mono_inact + GreB_mono_inact + Mfd_mono_inact + NusA_mono_inact + NusG_mono_inact + Rho_hexa_inact + RpoZ_mono_inact + TU00197_DNA_neu + TU00197_mRNA + 3 ADP C10H12N5O10P2 + 3 H+ + hRNAP_inact + 3 Phosphate + 2517 Diphosphate. tscr_elo_term_TU00197_rho_dep, no gene assigned.
- RNase_III_dim + TU00197_mRNA <-> TU00197_mRNA_cleav_cplx. TU00197_cleavage_cplx, no gene assigned.
- TU00197_mRNA_cleav_cplx + H2O -> RNase_III_dim_inact + b0336_mRNA + b0337_mRNA + H+. TU00197_cleavage, no gene assigned.
- b0336_mRNA -> b0336_mRNA_1. b0336_mRNA_CONV, no gene assigned.
- b0336_mRNA_1 + 12 fmet_tRNA_met + 12 H2O + 12 rib_30_ini + 12 rib_50 -> 12 IF1_inact + 12 IF2-GDP + 12 IF3_inact + 12 H+ + 12 Phosphate + rib_ini_b0336_12. tl_ini_b0336_12_rib, no gene assigned.
- b0336_mRNA_1 + fmet_tRNA_met + H2O + rib_30_ini + rib_50 -> IF1_inact + IF2-GDP + IF3_inact + H+ + Phosphate + rib_ini_b0336_1. tl_ini_b0336_1_rib, no gene assigned.
- b0336_mRNA_1 + 24 fmet_tRNA_met + 24 H2O + 24 rib_30_ini + 24 rib_50 -> 24 IF1_inact + 24 IF2-GDP + 24 IF3_inact + 24 H+ + 24 Phosphate + rib_ini_b0336_24. tl_ini_b0336_24_rib, no gene assigned.
- b0337_mRNA -> b0337_mRNA_1. b0337_mRNA_CONV, no gene assigned.
- b0337_mRNA_1 + 12 fmet_tRNA_met + 12 H2O + 12 rib_30_ini + 12 rib_50 -> 12 IF1_inact + 12 IF2-GDP + 12 IF3_inact + 12 H+ + 12 Phosphate + rib_ini_b0337_12. tl_ini_b0337_12_rib, no gene assigned.
- b0337_mRNA_1 + fmet_tRNA_met + H2O + rib_30_ini + rib_50 -> IF1_inact + IF2-GDP + IF3_inact + H+ + Phosphate + rib_ini_b0337_1. tl_ini_b0337_1_rib, no gene assigned.
- b0337_mRNA_1 + 25 fmet_tRNA_met + 25 H2O + 25 rib_30_ini + 25 rib_50 -> 25 IF1_inact + 25 IF2-GDP + 25 IF3_inact + 25 H+ + 25 Phosphate + rib_ini_b0337_25. tl_ini_b0337_25_rib, no gene assigned.
- TU00199_DNA_neu -> TU00199_DNA_act. TU00199_DNA_act_bind, no gene assigned.
- RNAP_70 + TU00199_DNA_act + 10 ATP C10H12N5O13P3 + CTP C9H12N3O14P3 + 3 GTP C10H12N5O14P3 + 2 UTP C9H11N2O15P3 -> RpoD_mono_inact + 15 Diphosphate + transcr_ini_TU00199_cplx. tscr_ini_TU00199, no gene assigned.
- GreA_mono + GreB_mono + Mfd_mono + NusA_mono + NusG_mono + Rho_hexa + RpoZ_mono + transcr_ini_TU00199_cplx <-> transcr_elo_TU00199_cplx. tscr_elo_TU00199_ini_rho_dep, no gene assigned.
- 1326 ATP C10H12N5O13P3 + 1655 CTP C9H12N3O14P3 + 1860 GTP C10H12N5O14P3 + 3 H2O + transcr_elo_TU00199_cplx + 1522 UTP C9H11N2O15P3 -> GreA_mono_inact + GreB_mono_inact + Mfd_mono_inact + NusA_mono_inact + NusG_mono_inact + Rho_hexa_inact + RpoZ_mono_inact + TU00199_DNA_neu + TU00199_mRNA + 3 ADP C10H12N5O10P2 + 3 H+ + hRNAP_inact + 3 Phosphate + 6360 Diphosphate. tscr_elo_term_TU00199_rho_dep, no gene assigned.
- RNase_III_dim + TU00199_mRNA <-> TU00199_mRNA_cleav_cplx. TU00199_cleavage_cplx, no gene assigned.
- TU00199_mRNA_cleav_cplx + 129 H2O -> RNase_III_dim_inact + 26 AMP C10H12N5O7P + b4070_mRNA + b4071_mRNA + b4072_mRNA + b4073_mRNA + b4074_mRNA + b4075_mRNA + b4076_mRNA + 28 CMP C9H12N3O8P + 37 GMP C10H12N5O8P + 129 H+ + 32 UMP C9H11N2O9P. TU00199_cleavage, no gene assigned.
- b4070_mRNA -> b4070_mRNA_1. b4070_mRNA_CONV, no gene assigned.
- b4070_mRNA_1 + 14 fmet_tRNA_met + 14 H2O + 14 rib_30_ini + 14 rib_50 -> 14 IF1_inact + 14 IF2-GDP + 14 IF3_inact + 14 H+ + 14 Phosphate + rib_ini_b4070_14. tl_ini_b4070_14_rib, no gene assigned.
- b4070_mRNA_1 + fmet_tRNA_met + H2O + rib_30_ini + rib_50 -> IF1_inact + IF2-GDP + IF3_inact + H+ + Phosphate + rib_ini_b4070_1. tl_ini_b4070_1_rib, no gene assigned.
- b4070_mRNA_1 + 28 fmet_tRNA_met + 28 H2O + 28 rib_30_ini + 28 rib_50 -> 28 IF1_inact + 28 IF2-GDP + 28 IF3_inact + 28 H+ + 28 Phosphate + rib_ini_b4070_28. tl_ini_b4070_28_rib, no gene assigned.
- b4071_mRNA -> b4071_mRNA_1. b4071_mRNA_CONV, no gene assigned.
- b4071_mRNA_1 + 11 fmet_tRNA_met + 11 H2O + 11 rib_30_ini + 11 rib_50 -> 11 IF1_inact + 11 IF2-GDP + 11 IF3_inact + 11 H+ + 11 Phosphate + rib_ini_b4071_11. tl_ini_b4071_11_rib, no gene assigned.
- b4071_mRNA_1 + fmet_tRNA_met + H2O + rib_30_ini + rib_50 -> IF1_inact + IF2-GDP + IF3_inact + H+ + Phosphate + rib_ini_b4071_1. tl_ini_b4071_1_rib, no gene assigned.
- b4071_mRNA_1 + 5 fmet_tRNA_met + 5 H2O + 5 rib_30_ini + 5 rib_50 -> 5 IF1_inact + 5 IF2-GDP + 5 IF3_inact + 5 H+ + 5 Phosphate + rib_ini_b4071_5. tl_ini_b4071_5_rib, no gene assigned.
- b4072_mRNA -> b4072_mRNA_1. b4072_mRNA_CONV, no gene assigned.
- b4072_mRNA_1 + 13 fmet_tRNA_met + 13 H2O + 13 rib_30_ini + 13 rib_50 -> 13 IF1_inact + 13 IF2-GDP + 13 IF3_inact + 13 H+ + 13 Phosphate + rib_ini_b4072_13. tl_ini_b4072_13_rib, no gene assigned.
- b4072_mRNA_1 + fmet_tRNA_met + H2O + rib_30_ini + rib_50 -> IF1_inact + IF2-GDP + IF3_inact + H+ + Phosphate + rib_ini_b4072_1. tl_ini_b4072_1_rib, no gene assigned.
- b4072_mRNA_1 + 6 fmet_tRNA_met + 6 H2O + 6 rib_30_ini + 6 rib_50 -> 6 IF1_inact + 6 IF2-GDP + 6 IF3_inact + 6 H+ + 6 Phosphate + rib_ini_b4072_6. tl_ini_b4072_6_rib, no gene assigned.
- b4073_mRNA -> b4073_mRNA_1. b4073_mRNA_CONV, no gene assigned.
- b4073_mRNA_1 + 18 fmet_tRNA_met + 18 H2O + 18 rib_30_ini + 18 rib_50 -> 18 IF1_inact + 18 IF2-GDP + 18 IF3_inact + 18 H+ + 18 Phosphate + rib_ini_b4073_18. tl_ini_b4073_18_rib, no gene assigned.
- b4073_mRNA_1 + fmet_tRNA_met + H2O + rib_30_ini + rib_50 -> IF1_inact + IF2-GDP + IF3_inact + H+ + Phosphate + rib_ini_b4073_1. tl_ini_b4073_1_rib, no gene assigned.
- b4073_mRNA_1 + 9 fmet_tRNA_met + 9 H2O + 9 rib_30_ini + 9 rib_50 -> 9 IF1_inact + 9 IF2-GDP + 9 IF3_inact + 9 H+ + 9 Phosphate + rib_ini_b4073_9. tl_ini_b4073_9_rib, no gene assigned.
- b4074_mRNA -> b4074_mRNA_1. b4074_mRNA_CONV, no gene assigned.
- b4074_mRNA_1 + 16 fmet_tRNA_met + 16 H2O + 16 rib_30_ini + 16 rib_50 -> 16 IF1_inact + 16 IF2-GDP + 16 IF3_inact + 16 H+ + 16 Phosphate + rib_ini_b4074_16. tl_ini_b4074_16_rib, no gene assigned.
- b4074_mRNA_1 + fmet_tRNA_met + H2O + rib_30_ini + rib_50 -> IF1_inact + IF2-GDP + IF3_inact + H+ + Phosphate + rib_ini_b4074_1. tl_ini_b4074_1_rib, no gene assigned.
- b4074_mRNA_1 + 32 fmet_tRNA_met + 32 H2O + 32 rib_30_ini + 32 rib_50 -> 32 IF1_inact + 32 IF2-GDP + 32 IF3_inact + 32 H+ + 32 Phosphate + rib_ini_b4074_32. tl_ini_b4074_32_rib, no gene assigned.
- b4075_mRNA -> b4075_mRNA_1. b4075_mRNA_CONV, no gene assigned.
- b4075_mRNA_1 + fmet_tRNA_met + H2O + rib_30_ini + rib_50 -> IF1_inact + IF2-GDP + IF3_inact + H+ + Phosphate + rib_ini_b4075_1. tl_ini_b4075_1_rib, no gene assigned.
- b4075_mRNA_1 + 3 fmet_tRNA_met + 3 H2O + 3 rib_30_ini + 3 rib_50 -> 3 IF1_inact + 3 IF2-GDP + 3 IF3_inact + 3 H+ + 3 Phosphate + rib_ini_b4075_3. tl_ini_b4075_3_rib, no gene assigned.
- b4075_mRNA_1 + 7 fmet_tRNA_met + 7 H2O + 7 rib_30_ini + 7 rib_50 -> 7 IF1_inact + 7 IF2-GDP + 7 IF3_inact + 7 H+ + 7 Phosphate + rib_ini_b4075_7. tl_ini_b4075_7_rib, no gene assigned.
- b4076_mRNA -> b4076_mRNA_1. b4076_mRNA_CONV, no gene assigned.
- b4076_mRNA_1 + 11 fmet_tRNA_met + 11 H2O + 11 rib_30_ini + 11 rib_50 -> 11 IF1_inact + 11 IF2-GDP + 11 IF3_inact + 11 H+ + 11 Phosphate + rib_ini_b4076_11. tl_ini_b4076_11_rib, no gene assigned.
- b4076_mRNA_1 + fmet_tRNA_met + H2O + rib_30_ini + rib_50 -> IF1_inact + IF2-GDP + IF3_inact + H+ + Phosphate + rib_ini_b4076_1. tl_ini_b4076_1_rib, no gene assigned.
- b4076_mRNA_1 + 5 fmet_tRNA_met + 5 H2O + 5 rib_30_ini + 5 rib_50 -> 5 IF1_inact + 5 IF2-GDP + 5 IF3_inact + 5 H+ + 5 Phosphate + rib_ini_b4076_5. tl_ini_b4076_5_rib, no gene assigned.
- TU00200_DNA_neu -> TU00200_DNA_act. TU00200_DNA_act_bind, no gene assigned.
- RNAP_70 + TU00200_DNA_act + 5 ATP C10H12N5O13P3 + 4 CTP C9H12N3O14P3 + 3 GTP C10H12N5O14P3 + 4 UTP C9H11N2O15P3 -> RpoD_mono_inact + 15 Diphosphate + transcr_ini_TU00200_cplx. tscr_ini_TU00200, no gene assigned.
- GreA_mono + GreB_mono + Mfd_mono + NusA_mono + NusG_mono + Rho_hexa + RpoZ_mono + transcr_ini_TU00200_cplx <-> transcr_elo_TU00200_cplx. tscr_elo_TU00200_ini_rho_dep, no gene assigned.
- 211 ATP C10H12N5O13P3 + 259 CTP C9H12N3O14P3 + 334 GTP C10H12N5O14P3 + 3 H2O + transcr_elo_TU00200_cplx + 350 UTP C9H11N2O15P3 -> GreA_mono_inact + GreB_mono_inact + Mfd_mono_inact + NusA_mono_inact + NusG_mono_inact + Rho_hexa_inact + RpoZ_mono_inact + TU00200_DNA_neu + 3 ADP C10H12N5O10P2 + b0019_mRNA + 3 H+ + hRNAP_inact + 3 Phosphate + 1151 Diphosphate. tscr_elo_term_TU00200_rho_dep, no gene assigned.
- b0019_mRNA -> b0019_mRNA_1. b0019_mRNA_CONV, no gene assigned.
- TU00201_DNA_neu -> TU00201_DNA_act. TU00201_DNA_act_bind, no gene assigned.
- RNAP_70 + TU00201_DNA_act + 6 ATP C10H12N5O13P3 + 4 CTP C9H12N3O14P3 + 2 GTP C10H12N5O14P3 + 4 UTP C9H11N2O15P3 -> RpoD_mono_inact + 15 Diphosphate + transcr_ini_TU00201_cplx. tscr_ini_TU00201, no gene assigned.
- GreA_mono + GreB_mono + Mfd_mono + NusA_mono + NusG_mono + Rho_hexa + RpoZ_mono + transcr_ini_TU00201_cplx <-> transcr_elo_TU00201_cplx. tscr_elo_TU00201_ini_rho_dep, no gene assigned.
- 2261 ATP C10H12N5O13P3 + 3333 CTP C9H12N3O14P3 + 3177 GTP C10H12N5O14P3 + 3 H2O + transcr_elo_TU00201_cplx + 2038 UTP C9H11N2O15P3 -> GreA_mono_inact + GreB_mono_inact + Mfd_mono_inact + NusA_mono_inact + NusG_mono_inact + Rho_hexa_inact + RpoZ_mono_inact + TU00201_DNA_neu + TU00201_mRNA + 3 ADP C10H12N5O10P2 + 3 H+ + hRNAP_inact + 3 Phosphate + 10806 Diphosphate. tscr_elo_term_TU00201_rho_dep, no gene assigned.
- RNase_III_dim + TU00201_mRNA <-> TU00201_mRNA_cleav_cplx. TU00201_cleavage_cplx, no gene assigned.
- TU00201_mRNA_cleav_cplx + 440 H2O -> RNase_III_dim_inact + 87 AMP C10H12N5O7P + b4092_mRNA + b4093_mRNA + b4094_mRNA + b4095_mRNA + b4096_mRNA + b4097_mRNA + b4098_mRNA + b4099_mRNA + b4100_mRNA + b4101_mRNA + b4102_mRNA + b4104_mRNA + b4105_mRNA + b4106_mRNA + 134 CMP C9H12N3O8P + 115 GMP C10H12N5O8P + 440 H+ + 91 UMP C9H11N2O9P. TU00201_cleavage, no gene assigned.
- b4092_mRNA -> b4092_mRNA_1. b4092_mRNA_CONV, no gene assigned.
- b4092_mRNA_1 + 14 fmet_tRNA_met + 14 H2O + 14 rib_30_ini + 14 rib_50 -> 14 IF1_inact + 14 IF2-GDP + 14 IF3_inact + 14 H+ + 14 Phosphate + rib_ini_b4092_14. tl_ini_b4092_14_rib, no gene assigned.
- b4092_mRNA_1 + fmet_tRNA_met + H2O + rib_30_ini + rib_50 -> IF1_inact + IF2-GDP + IF3_inact + H+ + Phosphate + rib_ini_b4092_1. tl_ini_b4092_1_rib, no gene assigned.
- b4092_mRNA_1 + 7 fmet_tRNA_met + 7 H2O + 7 rib_30_ini + 7 rib_50 -> 7 IF1_inact + 7 IF2-GDP + 7 IF3_inact + 7 H+ + 7 Phosphate + rib_ini_b4092_7. tl_ini_b4092_7_rib, no gene assigned.
- b4093_mRNA -> b4093_mRNA_1. b4093_mRNA_CONV, no gene assigned.
- b4093_mRNA_1 + fmet_tRNA_met + H2O + rib_30_ini + rib_50 -> IF1_inact + IF2-GDP + IF3_inact + H+ + Phosphate + rib_ini_b4093_1. tl_ini_b4093_1_rib, no gene assigned.
- b4093_mRNA_1 + 4 fmet_tRNA_met + 4 H2O + 4 rib_30_ini + 4 rib_50 -> 4 IF1_inact + 4 IF2-GDP + 4 IF3_inact + 4 H+ + 4 Phosphate + rib_ini_b4093_4. tl_ini_b4093_4_rib, no gene assigned.
- b4093_mRNA_1 + 8 fmet_tRNA_met + 8 H2O + 8 rib_30_ini + 8 rib_50 -> 8 IF1_inact + 8 IF2-GDP + 8 IF3_inact + 8 H+ + 8 Phosphate + rib_ini_b4093_8. tl_ini_b4093_8_rib, no gene assigned.
- b4094_mRNA -> b4094_mRNA_1. b4094_mRNA_CONV, no gene assigned.
- b4094_mRNA_1 + 10 fmet_tRNA_met + 10 H2O + 10 rib_30_ini + 10 rib_50 -> 10 IF1_inact + 10 IF2-GDP + 10 IF3_inact + 10 H+ + 10 Phosphate + rib_ini_b4094_10. tl_ini_b4094_10_rib, no gene assigned.
- b4094_mRNA_1 + fmet_tRNA_met + H2O + rib_30_ini + rib_50 -> IF1_inact + IF2-GDP + IF3_inact + H+ + Phosphate + rib_ini_b4094_1. tl_ini_b4094_1_rib, no gene assigned.
- b4094_mRNA_1 + 5 fmet_tRNA_met + 5 H2O + 5 rib_30_ini + 5 rib_50 -> 5 IF1_inact + 5 IF2-GDP + 5 IF3_inact + 5 H+ + 5 Phosphate + rib_ini_b4094_5. tl_ini_b4094_5_rib, no gene assigned.
- b4095_mRNA -> b4095_mRNA_1. b4095_mRNA_CONV, no gene assigned.
- b4095_mRNA_1 + 11 fmet_tRNA_met + 11 H2O + 11 rib_30_ini + 11 rib_50 -> 11 IF1_inact + 11 IF2-GDP + 11 IF3_inact + 11 H+ + 11 Phosphate + rib_ini_b4095_11. tl_ini_b4095_11_rib, no gene assigned.
- b4095_mRNA_1 + fmet_tRNA_met + H2O + rib_30_ini + rib_50 -> IF1_inact + IF2-GDP + IF3_inact + H+ + Phosphate + rib_ini_b4095_1. tl_ini_b4095_1_rib, no gene assigned.
- b4095_mRNA_1 + 22 fmet_tRNA_met + 22 H2O + 22 rib_30_ini + 22 rib_50 -> 22 IF1_inact + 22 IF2-GDP + 22 IF3_inact + 22 H+ + 22 Phosphate + rib_ini_b4095_22. tl_ini_b4095_22_rib, no gene assigned.
- b4096_mRNA -> b4096_mRNA_1. b4096_mRNA_CONV, no gene assigned.
- b4096_mRNA_1 + 13 fmet_tRNA_met + 13 H2O + 13 rib_30_ini + 13 rib_50 -> 13 IF1_inact + 13 IF2-GDP + 13 IF3_inact + 13 H+ + 13 Phosphate + rib_ini_b4096_13. tl_ini_b4096_13_rib, no gene assigned.
- b4096_mRNA_1 + fmet_tRNA_met + H2O + rib_30_ini + rib_50 -> IF1_inact + IF2-GDP + IF3_inact + H+ + Phosphate + rib_ini_b4096_1. tl_ini_b4096_1_rib, no gene assigned.
- b4096_mRNA_1 + 6 fmet_tRNA_met + 6 H2O + 6 rib_30_ini + 6 rib_50 -> 6 IF1_inact + 6 IF2-GDP + 6 IF3_inact + 6 H+ + 6 Phosphate + rib_ini_b4096_6. tl_ini_b4096_6_rib, no gene assigned.
- b4097_mRNA -> b4097_mRNA_1. b4097_mRNA_CONV, no gene assigned.
- b4097_mRNA_1 + 14 fmet_tRNA_met + 14 H2O + 14 rib_30_ini + 14 rib_50 -> 14 IF1_inact + 14 IF2-GDP + 14 IF3_inact + 14 H+ + 14 Phosphate + rib_ini_b4097_14. tl_ini_b4097_14_rib, no gene assigned.
- b4097_mRNA_1 + fmet_tRNA_met + H2O + rib_30_ini + rib_50 -> IF1_inact + IF2-GDP + IF3_inact + H+ + Phosphate + rib_ini_b4097_1. tl_ini_b4097_1_rib, no gene assigned.
- b4097_mRNA_1 + 7 fmet_tRNA_met + 7 H2O + 7 rib_30_ini + 7 rib_50 -> 7 IF1_inact + 7 IF2-GDP + 7 IF3_inact + 7 H+ + 7 Phosphate + rib_ini_b4097_7. tl_ini_b4097_7_rib, no gene assigned.
- b4098_mRNA -> b4098_mRNA_1. b4098_mRNA_CONV, no gene assigned.
- b4098_mRNA_1 + 16 fmet_tRNA_met + 16 H2O + 16 rib_30_ini + 16 rib_50 -> 16 IF1_inact + 16 IF2-GDP + 16 IF3_inact + 16 H+ + 16 Phosphate + rib_ini_b4098_16. tl_ini_b4098_16_rib, no gene assigned.
- b4098_mRNA_1 + fmet_tRNA_met + H2O + rib_30_ini + rib_50 -> IF1_inact + IF2-GDP + IF3_inact + H+ + Phosphate + rib_ini_b4098_1. tl_ini_b4098_1_rib, no gene assigned.
- b4098_mRNA_1 + 8 fmet_tRNA_met + 8 H2O + 8 rib_30_ini + 8 rib_50 -> 8 IF1_inact + 8 IF2-GDP + 8 IF3_inact + 8 H+ + 8 Phosphate + rib_ini_b4098_8. tl_ini_b4098_8_rib, no gene assigned.
- b4099_mRNA -> b4099_mRNA_1. b4099_mRNA_CONV, no gene assigned.
- b4099_mRNA_1 + 10 fmet_tRNA_met + 10 H2O + 10 rib_30_ini + 10 rib_50 -> 10 IF1_inact + 10 IF2-GDP + 10 IF3_inact + 10 H+ + 10 Phosphate + rib_ini_b4099_10. tl_ini_b4099_10_rib, no gene assigned.
- b4099_mRNA_1 + fmet_tRNA_met + H2O + rib_30_ini + rib_50 -> IF1_inact + IF2-GDP + IF3_inact + H+ + Phosphate + rib_ini_b4099_1. tl_ini_b4099_1_rib, no gene assigned.
- b4099_mRNA_1 + 20 fmet_tRNA_met + 20 H2O + 20 rib_30_ini + 20 rib_50 -> 20 IF1_inact + 20 IF2-GDP + 20 IF3_inact + 20 H+ + 20 Phosphate + rib_ini_b4099_20. tl_ini_b4099_20_rib, no gene assigned.
- b4100_mRNA -> b4100_mRNA_1. b4100_mRNA_CONV, no gene assigned.
- b4100_mRNA_1 + 11 fmet_tRNA_met + 11 H2O + 11 rib_30_ini + 11 rib_50 -> 11 IF1_inact + 11 IF2-GDP + 11 IF3_inact + 11 H+ + 11 Phosphate + rib_ini_b4100_11. tl_ini_b4100_11_rib, no gene assigned.
- b4100_mRNA_1 + fmet_tRNA_met + H2O + rib_30_ini + rib_50 -> IF1_inact + IF2-GDP + IF3_inact + H+ + Phosphate + rib_ini_b4100_1. tl_ini_b4100_1_rib, no gene assigned.
- b4100_mRNA_1 + 5 fmet_tRNA_met + 5 H2O + 5 rib_30_ini + 5 rib_50 -> 5 IF1_inact + 5 IF2-GDP + 5 IF3_inact + 5 H+ + 5 Phosphate + rib_ini_b4100_5. tl_ini_b4100_5_rib, no gene assigned.
- b4101_mRNA -> b4101_mRNA_1. b4101_mRNA_CONV, no gene assigned.
- b4101_mRNA_1 + fmet_tRNA_met + H2O + rib_30_ini + rib_50 -> IF1_inact + IF2-GDP + IF3_inact + H+ + Phosphate + rib_ini_b4101_1. tl_ini_b4101_1_rib, no gene assigned.
- b4101_mRNA_1 + 4 fmet_tRNA_met + 4 H2O + 4 rib_30_ini + 4 rib_50 -> 4 IF1_inact + 4 IF2-GDP + 4 IF3_inact + 4 H+ + 4 Phosphate + rib_ini_b4101_4. tl_ini_b4101_4_rib, no gene assigned.
- b4101_mRNA_1 + 8 fmet_tRNA_met + 8 H2O + 8 rib_30_ini + 8 rib_50 -> 8 IF1_inact + 8 IF2-GDP + 8 IF3_inact + 8 H+ + 8 Phosphate + rib_ini_b4101_8. tl_ini_b4101_8_rib, no gene assigned.
- b4102_mRNA -> b4102_mRNA_1. b4102_mRNA_CONV, no gene assigned.
- b4102_mRNA_1 + 14 fmet_tRNA_met + 14 H2O + 14 rib_30_ini + 14 rib_50 -> 14 IF1_inact + 14 IF2-GDP + 14 IF3_inact + 14 H+ + 14 Phosphate + rib_ini_b4102_14. tl_ini_b4102_14_rib, no gene assigned.
- b4102_mRNA_1 + fmet_tRNA_met + H2O + rib_30_ini + rib_50 -> IF1_inact + IF2-GDP + IF3_inact + H+ + Phosphate + rib_ini_b4102_1. tl_ini_b4102_1_rib, no gene assigned.
- b4102_mRNA_1 + 7 fmet_tRNA_met + 7 H2O + 7 rib_30_ini + 7 rib_50 -> 7 IF1_inact + 7 IF2-GDP + 7 IF3_inact + 7 H+ + 7 Phosphate + rib_ini_b4102_7. tl_ini_b4102_7_rib, no gene assigned.
- b4104_mRNA -> b4104_mRNA_1. b4104_mRNA_CONV, no gene assigned.
- b4104_mRNA_1 + 12 fmet_tRNA_met + 12 H2O + 12 rib_30_ini + 12 rib_50 -> 12 IF1_inact + 12 IF2-GDP + 12 IF3_inact + 12 H+ + 12 Phosphate + rib_ini_b4104_12. tl_ini_b4104_12_rib, no gene assigned.
- b4104_mRNA_1 + fmet_tRNA_met + H2O + rib_30_ini + rib_50 -> IF1_inact + IF2-GDP + IF3_inact + H+ + Phosphate + rib_ini_b4104_1. tl_ini_b4104_1_rib, no gene assigned.
- b4104_mRNA_1 + 6 fmet_tRNA_met + 6 H2O + 6 rib_30_ini + 6 rib_50 -> 6 IF1_inact + 6 IF2-GDP + 6 IF3_inact + 6 H+ + 6 Phosphate + rib_ini_b4104_6. tl_ini_b4104_6_rib, no gene assigned.
- b4105_mRNA -> b4105_mRNA_1. b4105_mRNA_CONV, no gene assigned.
- b4105_mRNA_1 + 19 fmet_tRNA_met + 19 H2O + 19 rib_30_ini + 19 rib_50 -> 19 IF1_inact + 19 IF2-GDP + 19 IF3_inact + 19 H+ + 19 Phosphate + rib_ini_b4105_19. tl_ini_b4105_19_rib, no gene assigned.
- b4105_mRNA_1 + fmet_tRNA_met + H2O + rib_30_ini + rib_50 -> IF1_inact + IF2-GDP + IF3_inact + H+ + Phosphate + rib_ini_b4105_1. tl_ini_b4105_1_rib, no gene assigned.
- b4105_mRNA_1 + 9 fmet_tRNA_met + 9 H2O + 9 rib_30_ini + 9 rib_50 -> 9 IF1_inact + 9 IF2-GDP + 9 IF3_inact + 9 H+ + 9 Phosphate + rib_ini_b4105_9. tl_ini_b4105_9_rib, no gene assigned.
- b4106_mRNA -> b4106_mRNA_1. b4106_mRNA_CONV, no gene assigned.
- b4106_mRNA_1 + 15 fmet_tRNA_met + 15 H2O + 15 rib_30_ini + 15 rib_50 -> 15 IF1_inact + 15 IF2-GDP + 15 IF3_inact + 15 H+ + 15 Phosphate + rib_ini_b4106_15. tl_ini_b4106_15_rib, no gene assigned.
- b4106_mRNA_1 + fmet_tRNA_met + H2O + rib_30_ini + rib_50 -> IF1_inact + IF2-GDP + IF3_inact + H+ + Phosphate + rib_ini_b4106_1. tl_ini_b4106_1_rib, no gene assigned.
- b4106_mRNA_1 + 7 fmet_tRNA_met + 7 H2O + 7 rib_30_ini + 7 rib_50 -> 7 IF1_inact + 7 IF2-GDP + 7 IF3_inact + 7 H+ + 7 Phosphate + rib_ini_b4106_7. tl_ini_b4106_7_rib, no gene assigned.
- TU00203_DNA_neu -> TU00203_DNA_act. TU00203_DNA_act_bind, no gene assigned.
- RNAP_70 + TU00203_DNA_act + 4 ATP C10H12N5O13P3 + 3 CTP C9H12N3O14P3 + 5 GTP C10H12N5O14P3 + 4 UTP C9H11N2O15P3 -> RpoD_mono_inact + 15 Diphosphate + transcr_ini_TU00203_cplx. tscr_ini_TU00203, no gene assigned.
- GreA_mono + GreB_mono + Mfd_mono + NusA_mono + NusG_mono + RpoZ_mono + transcr_ini_TU00203_cplx <-> transcr_elo_TU00203_cplx. tscr_elo_TU00203_ini, no gene assigned.
- 202 ATP C10H12N5O13P3 + 248 CTP C9H12N3O14P3 + 242 GTP C10H12N5O14P3 + transcr_elo_TU00203_cplx + 240 UTP C9H11N2O15P3 -> GreA_mono_inact + GreB_mono_inact + Mfd_mono_inact + NusA_mono_inact + NusG_mono_inact + RpoZ_mono_inact + TU00203_DNA_neu + b1207_mRNA + hRNAP_inact + 932 Diphosphate. tscr_elo_term_TU00203, no gene assigned.
- b1207_mRNA -> b1207_mRNA_1. b1207_mRNA_CONV, no gene assigned.
- TU00204_DNA_neu -> TU00204_DNA_act. TU00204_DNA_act_bind, no gene assigned.
- RNAP_70 + TU00204_DNA_act + 4 ATP C10H12N5O13P3 + 3 CTP C9H12N3O14P3 + 4 GTP C10H12N5O14P3 + 5 UTP C9H11N2O15P3 -> RpoD_mono_inact + 15 Diphosphate + transcr_ini_TU00204_cplx. tscr_ini_TU00204, no gene assigned.
- GreA_mono + GreB_mono + Mfd_mono + NusA_mono + NusG_mono + Rho_hexa + RpoZ_mono + transcr_ini_TU00204_cplx <-> transcr_elo_TU00204_cplx. tscr_elo_TU00204_ini_rho_dep, no gene assigned.
- 675 ATP C10H12N5O13P3 + 771 CTP C9H12N3O14P3 + 859 GTP C10H12N5O14P3 + 3 H2O + transcr_elo_TU00204_cplx + 717 UTP C9H11N2O15P3 -> GreA_mono_inact + GreB_mono_inact + Mfd_mono_inact + NusA_mono_inact + NusG_mono_inact + Rho_hexa_inact + RpoZ_mono_inact + TU00204_DNA_neu + TU00204_mRNA + 3 ADP C10H12N5O10P2 + 3 H+ + hRNAP_inact + 3 Phosphate + 3019 Diphosphate. tscr_elo_term_TU00204_rho_dep, no gene assigned.
- RNase_III_dim + TU00204_mRNA <-> TU00204_mRNA_cleav_cplx. TU00204_cleavage_cplx, no gene assigned.
- TU00204_mRNA_cleav_cplx + 138 H2O -> RNase_III_dim_inact + 32 AMP C10H12N5O7P + b2937_mRNA + b2938_mRNA + 33 CMP C9H12N3O8P + 28 GMP C10H12N5O8P + 138 H+ + 44 UMP C9H11N2O9P. TU00204_cleavage, no gene assigned.
- b2937_mRNA -> b2937_mRNA_1. b2937_mRNA_CONV, no gene assigned.
- b2938_mRNA -> b2938_mRNA_1. b2938_mRNA_CONV, no gene assigned.
- b2938_mRNA_1 + 19 fmet_tRNA_met + 19 H2O + 19 rib_30_ini + 19 rib_50 -> 19 IF1_inact + 19 IF2-GDP + 19 IF3_inact + 19 H+ + 19 Phosphate + rib_ini_b2938_19. tl_ini_b2938_19_rib, no gene assigned.
- b2938_mRNA_1 + fmet_tRNA_met + H2O + rib_30_ini + rib_50 -> IF1_inact + IF2-GDP + IF3_inact + H+ + Phosphate + rib_ini_b2938_1. tl_ini_b2938_1_rib, no gene assigned.
- b2938_mRNA_1 + 38 fmet_tRNA_met + 38 H2O + 38 rib_30_ini + 38 rib_50 -> 38 IF1_inact + 38 IF2-GDP + 38 IF3_inact + 38 H+ + 38 Phosphate + rib_ini_b2938_38. tl_ini_b2938_38_rib, no gene assigned.
- TU00205_DNA_neu -> TU00205_DNA_act. TU00205_DNA_act_bind, no gene assigned.
- RNAP_70 + TU00205_DNA_act + 4 ATP C10H12N5O13P3 + 4 CTP C9H12N3O14P3 + 3 GTP C10H12N5O14P3 + 5 UTP C9H11N2O15P3 -> RpoD_mono_inact + 15 Diphosphate + transcr_ini_TU00205_cplx. tscr_ini_TU00205, no gene assigned.
- GreA_mono + GreB_mono + Mfd_mono + NusA_mono + NusG_mono + Rho_hexa + RpoZ_mono + transcr_ini_TU00205_cplx <-> transcr_elo_TU00205_cplx. tscr_elo_TU00205_ini_rho_dep, no gene assigned.
- 708 ATP C10H12N5O13P3 + 800 CTP C9H12N3O14P3 + 880 GTP C10H12N5O14P3 + 3 H2O + transcr_elo_TU00205_cplx + 712 UTP C9H11N2O15P3 -> GreA_mono_inact + GreB_mono_inact + Mfd_mono_inact + NusA_mono_inact + NusG_mono_inact + Rho_hexa_inact + RpoZ_mono_inact + TU00205_DNA_neu + TU00205_mRNA + 3 ADP C10H12N5O10P2 + 3 H+ + hRNAP_inact + 3 Phosphate + 3097 Diphosphate. tscr_elo_term_TU00205_rho_dep, no gene assigned.
- RNase_III_dim + TU00205_mRNA <-> TU00205_mRNA_cleav_cplx. TU00205_cleavage_cplx, no gene assigned.
- TU00205_mRNA_cleav_cplx + 69 H2O -> RNase_III_dim_inact + 12 AMP C10H12N5O7P + b2507_mRNA + b2508_mRNA + 18 CMP C9H12N3O8P + 13 GMP C10H12N5O8P + 69 H+ + 25 UMP C9H11N2O9P. TU00205_cleavage, no gene assigned.
- b2507_mRNA -> b2507_mRNA_1. b2507_mRNA_CONV, no gene assigned.
- b2507_mRNA_1 + 15 fmet_tRNA_met + 15 H2O + 15 rib_30_ini + 15 rib_50 -> 15 IF1_inact + 15 IF2-GDP + 15 IF3_inact + 15 H+ + 15 Phosphate + rib_ini_b2507_15. tl_ini_b2507_15_rib, no gene assigned.
- b2507_mRNA_1 + fmet_tRNA_met + H2O + rib_30_ini + rib_50 -> IF1_inact + IF2-GDP + IF3_inact + H+ + Phosphate + rib_ini_b2507_1. tl_ini_b2507_1_rib, no gene assigned.
- b2507_mRNA_1 + 30 fmet_tRNA_met + 30 H2O + 30 rib_30_ini + 30 rib_50 -> 30 IF1_inact + 30 IF2-GDP + 30 IF3_inact + 30 H+ + 30 Phosphate + rib_ini_b2507_30. tl_ini_b2507_30_rib, no gene assigned.
- b2508_mRNA -> b2508_mRNA_1. b2508_mRNA_CONV, no gene assigned.
- b2508_mRNA_1 + 14 fmet_tRNA_met + 14 H2O + 14 rib_30_ini + 14 rib_50 -> 14 IF1_inact + 14 IF2-GDP + 14 IF3_inact + 14 H+ + 14 Phosphate + rib_ini_b2508_14. tl_ini_b2508_14_rib, no gene assigned.
- b2508_mRNA_1 + fmet_tRNA_met + H2O + rib_30_ini + rib_50 -> IF1_inact + IF2-GDP + IF3_inact + H+ + Phosphate + rib_ini_b2508_1. tl_ini_b2508_1_rib, no gene assigned.
- b2508_mRNA_1 + 28 fmet_tRNA_met + 28 H2O + 28 rib_30_ini + 28 rib_50 -> 28 IF1_inact + 28 IF2-GDP + 28 IF3_inact + 28 H+ + 28 Phosphate + rib_ini_b2508_28. tl_ini_b2508_28_rib, no gene assigned.
- TU00206_DNA_neu -> TU00206_DNA_act. TU00206_DNA_act_bind, no gene assigned.
- RNAP_70 + TU00206_DNA_act + 8 ATP C10H12N5O13P3 + 3 CTP C9H12N3O14P3 + 4 GTP C10H12N5O14P3 + UTP C9H11N2O15P3 -> RpoD_mono_inact + 15 Diphosphate + transcr_ini_TU00206_cplx. tscr_ini_TU00206, no gene assigned.
- GreA_mono + GreB_mono + Mfd_mono + NusA_mono + NusG_mono + Rho_hexa + RpoZ_mono + transcr_ini_TU00206_cplx <-> transcr_elo_TU00206_cplx. tscr_elo_TU00206_ini_rho_dep, no gene assigned.
- 1437 ATP C10H12N5O13P3 + 1413 CTP C9H12N3O14P3 + 1597 GTP C10H12N5O14P3 + 3 H2O + transcr_elo_TU00206_cplx + 1409 UTP C9H11N2O15P3 -> GreA_mono_inact + GreB_mono_inact + Mfd_mono_inact + NusA_mono_inact + NusG_mono_inact + Rho_hexa_inact + RpoZ_mono_inact + TU00206_DNA_neu + TU00206_mRNA + 3 ADP C10H12N5O10P2 + 3 H+ + hRNAP_inact + 3 Phosphate + 5853 Diphosphate. tscr_elo_term_TU00206_rho_dep, no gene assigned.
- RNase_III_dim + TU00206_mRNA <-> TU00206_mRNA_cleav_cplx. TU00206_cleavage_cplx, no gene assigned.
- TU00206_mRNA_cleav_cplx + 168 H2O -> RNase_III_dim_inact + 53 AMP C10H12N5O7P + b3748_mRNA + b3749_mRNA + b3750_mRNA + b3751_mRNA + b3752_mRNA + b3753_mRNA + 36 CMP C9H12N3O8P + 37 GMP C10H12N5O8P + 168 H+ + 37 UMP C9H11N2O9P. TU00206_cleavage, no gene assigned.
- b3748_mRNA -> b3748_mRNA_1. b3748_mRNA_CONV, no gene assigned.
- b3748_mRNA_1 + fmet_tRNA_met + H2O + rib_30_ini + rib_50 -> IF1_inact + IF2-GDP + IF3_inact + H+ + Phosphate + rib_ini_b3748_1. tl_ini_b3748_1_rib, no gene assigned.
- b3748_mRNA_1 + 4 fmet_tRNA_met + 4 H2O + 4 rib_30_ini + 4 rib_50 -> 4 IF1_inact + 4 IF2-GDP + 4 IF3_inact + 4 H+ + 4 Phosphate + rib_ini_b3748_4. tl_ini_b3748_4_rib, no gene assigned.
- b3748_mRNA_1 + 8 fmet_tRNA_met + 8 H2O + 8 rib_30_ini + 8 rib_50 -> 8 IF1_inact + 8 IF2-GDP + 8 IF3_inact + 8 H+ + 8 Phosphate + rib_ini_b3748_8. tl_ini_b3748_8_rib, no gene assigned.
- b3749_mRNA -> b3749_mRNA_1. b3749_mRNA_CONV, no gene assigned.
- b3749_mRNA_1 + 14 fmet_tRNA_met + 14 H2O + 14 rib_30_ini + 14 rib_50 -> 14 IF1_inact + 14 IF2-GDP + 14 IF3_inact + 14 H+ + 14 Phosphate + rib_ini_b3749_14. tl_ini_b3749_14_rib, no gene assigned.
- b3749_mRNA_1 + fmet_tRNA_met + H2O + rib_30_ini + rib_50 -> IF1_inact + IF2-GDP + IF3_inact + H+ + Phosphate + rib_ini_b3749_1. tl_ini_b3749_1_rib, no gene assigned.
- b3749_mRNA_1 + 29 fmet_tRNA_met + 29 H2O + 29 rib_30_ini + 29 rib_50 -> 29 IF1_inact + 29 IF2-GDP + 29 IF3_inact + 29 H+ + 29 Phosphate + rib_ini_b3749_29. tl_ini_b3749_29_rib, no gene assigned.
- b3750_mRNA -> b3750_mRNA_1. b3750_mRNA_CONV, no gene assigned.
- b3750_mRNA_1 + 18 fmet_tRNA_met + 18 H2O + 18 rib_30_ini + 18 rib_50 -> 18 IF1_inact + 18 IF2-GDP + 18 IF3_inact + 18 H+ + 18 Phosphate + rib_ini_b3750_18. tl_ini_b3750_18_rib, no gene assigned.
- b3750_mRNA_1 + fmet_tRNA_met + H2O + rib_30_ini + rib_50 -> IF1_inact + IF2-GDP + IF3_inact + H+ + Phosphate + rib_ini_b3750_1. tl_ini_b3750_1_rib, no gene assigned.
- b3750_mRNA_1 + 9 fmet_tRNA_met + 9 H2O + 9 rib_30_ini + 9 rib_50 -> 9 IF1_inact + 9 IF2-GDP + 9 IF3_inact + 9 H+ + 9 Phosphate + rib_ini_b3750_9. tl_ini_b3750_9_rib, no gene assigned.
- b3751_mRNA -> b3751_mRNA_1. b3751_mRNA_CONV, no gene assigned.
- b3751_mRNA_1 + 17 fmet_tRNA_met + 17 H2O + 17 rib_30_ini + 17 rib_50 -> 17 IF1_inact + 17 IF2-GDP + 17 IF3_inact + 17 H+ + 17 Phosphate + rib_ini_b3751_17. tl_ini_b3751_17_rib, no gene assigned.
- b3751_mRNA_1 + fmet_tRNA_met + H2O + rib_30_ini + rib_50 -> IF1_inact + IF2-GDP + IF3_inact + H+ + Phosphate + rib_ini_b3751_1. tl_ini_b3751_1_rib, no gene assigned.
- b3751_mRNA_1 + 8 fmet_tRNA_met + 8 H2O + 8 rib_30_ini + 8 rib_50 -> 8 IF1_inact + 8 IF2-GDP + 8 IF3_inact + 8 H+ + 8 Phosphate + rib_ini_b3751_8. tl_ini_b3751_8_rib, no gene assigned.
- b3752_mRNA -> b3752_mRNA_1. b3752_mRNA_CONV, no gene assigned.
- b3752_mRNA_1 + 18 fmet_tRNA_met + 18 H2O + 18 rib_30_ini + 18 rib_50 -> 18 IF1_inact + 18 IF2-GDP + 18 IF3_inact + 18 H+ + 18 Phosphate + rib_ini_b3752_18. tl_ini_b3752_18_rib, no gene assigned.
- b3752_mRNA_1 + fmet_tRNA_met + H2O + rib_30_ini + rib_50 -> IF1_inact + IF2-GDP + IF3_inact + H+ + Phosphate + rib_ini_b3752_1. tl_ini_b3752_1_rib, no gene assigned.
- b3752_mRNA_1 + 9 fmet_tRNA_met + 9 H2O + 9 rib_30_ini + 9 rib_50 -> 9 IF1_inact + 9 IF2-GDP + 9 IF3_inact + 9 H+ + 9 Phosphate + rib_ini_b3752_9. tl_ini_b3752_9_rib, no gene assigned.
- b3753_mRNA -> b3753_mRNA_1. b3753_mRNA_CONV, no gene assigned.
- b3753_mRNA_1 + 19 fmet_tRNA_met + 19 H2O + 19 rib_30_ini + 19 rib_50 -> 19 IF1_inact + 19 IF2-GDP + 19 IF3_inact + 19 H+ + 19 Phosphate + rib_ini_b3753_19. tl_ini_b3753_19_rib, no gene assigned.
- b3753_mRNA_1 + fmet_tRNA_met + H2O + rib_30_ini + rib_50 -> IF1_inact + IF2-GDP + IF3_inact + H+ + Phosphate + rib_ini_b3753_1. tl_ini_b3753_1_rib, no gene assigned.
- b3753_mRNA_1 + 9 fmet_tRNA_met + 9 H2O + 9 rib_30_ini + 9 rib_50 -> 9 IF1_inact + 9 IF2-GDP + 9 IF3_inact + 9 H+ + 9 Phosphate + rib_ini_b3753_9. tl_ini_b3753_9_rib, no gene assigned.
- TU00208_DNA_neu -> TU00208_DNA_act. TU00208_DNA_act_bind, no gene assigned.
- RNAP_70 + TU00208_DNA_act + 6 ATP C10H12N5O13P3 + 2 CTP C9H12N3O14P3 + 4 GTP C10H12N5O14P3 + 4 UTP C9H11N2O15P3 -> RpoD_mono_inact + 15 Diphosphate + transcr_ini_TU00208_cplx. tscr_ini_TU00208, no gene assigned.
- GreA_mono + GreB_mono + Mfd_mono + NusA_mono + NusG_mono + Rho_hexa + RpoZ_mono + transcr_ini_TU00208_cplx <-> transcr_elo_TU00208_cplx. tscr_elo_TU00208_ini_rho_dep, no gene assigned.
- 208 ATP C10H12N5O13P3 + 229 CTP C9H12N3O14P3 + 300 GTP C10H12N5O14P3 + 3 H2O + transcr_elo_TU00208_cplx + 285 UTP C9H11N2O15P3 -> GreA_mono_inact + GreB_mono_inact + Mfd_mono_inact + NusA_mono_inact + NusG_mono_inact + Rho_hexa_inact + RpoZ_mono_inact + TU00208_DNA_neu + 3 ADP C10H12N5O10P2 + b3907_mRNA + 3 H+ + hRNAP_inact + 3 Phosphate + 1019 Diphosphate. tscr_elo_term_TU00208_rho_dep, no gene assigned.
- b3907_mRNA -> b3907_mRNA_1. b3907_mRNA_CONV, no gene assigned.
- b3907_mRNA_1 + 10 fmet_tRNA_met + 10 H2O + 10 rib_30_ini + 10 rib_50 -> 10 IF1_inact + 10 IF2-GDP + 10 IF3_inact + 10 H+ + 10 Phosphate + rib_ini_b3907_10. tl_ini_b3907_10_rib, no gene assigned.
- b3907_mRNA_1 + fmet_tRNA_met + H2O + rib_30_ini + rib_50 -> IF1_inact + IF2-GDP + IF3_inact + H+ + Phosphate + rib_ini_b3907_1. tl_ini_b3907_1_rib, no gene assigned.
- b3907_mRNA_1 + 20 fmet_tRNA_met + 20 H2O + 20 rib_30_ini + 20 rib_50 -> 20 IF1_inact + 20 IF2-GDP + 20 IF3_inact + 20 H+ + 20 Phosphate + rib_ini_b3907_20. tl_ini_b3907_20_rib, no gene assigned.
- TU00209_DNA_neu -> TU00209_DNA_act. TU00209_DNA_act_bind, no gene assigned.
- RNAP_70 + TU00209_DNA_act + 6 ATP C10H12N5O13P3 + 3 CTP C9H12N3O14P3 + 5 GTP C10H12N5O14P3 + 2 UTP C9H11N2O15P3 -> RpoD_mono_inact + 15 Diphosphate + transcr_ini_TU00209_cplx. tscr_ini_TU00209, no gene assigned.
- GreA_mono + GreB_mono + Mfd_mono + NusA_mono + NusG_mono + Rho_hexa + RpoZ_mono + transcr_ini_TU00209_cplx <-> transcr_elo_TU00209_cplx. tscr_elo_TU00209_ini_rho_dep, no gene assigned.
- 378 ATP C10H12N5O13P3 + 355 CTP C9H12N3O14P3 + 400 GTP C10H12N5O14P3 + 3 H2O + transcr_elo_TU00209_cplx + 330 UTP C9H11N2O15P3 -> GreA_mono_inact + GreB_mono_inact + Mfd_mono_inact + NusA_mono_inact + NusG_mono_inact + Rho_hexa_inact + RpoZ_mono_inact + TU00209_DNA_neu + 3 ADP C10H12N5O10P2 + b1852_mRNA + 3 H+ + hRNAP_inact + 3 Phosphate + 1460 Diphosphate. tscr_elo_term_TU00209_rho_dep, no gene assigned.